Pathway: Polyketide sugar unit biosynthesis - Cobetia sp. D5
KEGG pathway cobd00523
Organism: Cobetia sp. D5 (Prokaryotes > Bacteria > other Gammaproteobacteria > Cobetia)
The steps and any description are KEGG's general ones. This genome's genes are matched to them by orthology.
Only part of this genome's gene assignments is listed here.
Class: Metabolism > Metabolism of terpenoids and polyketides

[dTDP-L-Rha biosynthesis, Glc-1P => dTDP-L-Rha (module M00793, complete in this genome)]
(1) D-Glucose 1-phosphate => dTDP-glucose. dTTP + D-Glucose 1-phosphate <=> Diphosphate + dTDP-glucose (R02328, EC 2.7.7.24). Catalysed by glucose-1-phosphate thymidylyltransferase: rfbA (U0O11_10695).
(2) dTDP-glucose => dTDP-4-oxo-6-deoxy-D-glucose. dTDP-glucose <=> dTDP-4-oxo-6-deoxy-D-glucose + H2O (R06513, EC 4.2.1.46). Catalysed by dTDP-glucose 4,6-dehydratase: rfbB (U0O11_10710).
(3) dTDP-4-oxo-6-deoxy-D-glucose <=> dTDP-4-dehydro-beta-L-rhamnose (R06514, EC 5.1.3.13). Catalysed by dTDP-4-dehydrorhamnose 3,5-epimerase: rfbC (U0O11_10690).
(4) dTDP-4-dehydro-beta-L-rhamnose => dTDP-L-rhamnose. Reaction R02777.

[Modules complete in this genome]
- dTDP-L-Rha biosynthesis, Glc-1P => dTDP-L-Rha (M00793)
